# Cardiolipin Biosynthesis CL(i-13:0/a-17:0/18:0/i-24:0) (SMP0368033)

Organism: Homo sapiens
Category: Metabolite Pathway / Metabolic

## Description
Cardiolipin (CL) is an important component of the inner mitochondrial membrane where it constitutes about 20% of the total lipid composition. It is essential for the optimal function of numerous enzymes that are involved in mitochondrial energy metabolism (Wikipedia). Cardiolipin biosynthesis occurs mainly in the mitochondria, but there also exists an alternative synthesis route for CDP-diacylglycerol that takes place in the endoplasmic reticulum. This second route may supplement this pathway. All membrane-localized enzymes are coloured dark green in the image. First, dihydroxyacetone phosphate (or glycerone phosphate) from glycolysis is used by the cytosolic enzyme glycerol-3-phosphate dehydrogenase [NAD(+)] to synthesize sn-glycerol 3-phosphate. Second, the mitochondrial outer membrane enzyme glycerol-3-phosphate acyltransferase esterifies an acyl-group to the sn-1 position of sn-glycerol 3-phosphate to form 1-acyl-sn-glycerol 3-phosphate (lysophosphatidic acid or LPA). Third, the enzyme 1-acyl-sn-glycerol-3-phosphate acyltransferase converts LPA into phosphatidic acid (PA or 1,2-diacyl-sn-glycerol 3-phosphate) by esterifying an acyl-group to the sn-2 position of the glycerol backbone. PA is then transferred to the inner mitochondrial membrane to continue cardiolipin synthesis. Fourth, magnesium-dependent phosphatidate cytidylyltransferase catalyzes the conversion of PA into CDP-diacylglycerol. Fifth, CDP-diacylglycerol--glycerol-3-phosphate 3-phosphatidyltransferase synthesizes phosphatidylglycerophosphate (PGP). Sixth, phosphatidylglycerophosphatase and protein-tyrosine phosphatase dephosphorylates PGP to form phosphatidylglycerol (PG). Last, cardiolipin synthase catalyzes the synthesis of cardiolipin by transferring a phosphatidyl group from a second CDP-diacylglycerol to PG. It requires a divalent metal cation cofactor.

## Reactions among these elements
1. Dihydroxyacetone phosphate + NADH => Glycerol 3-phosphate + NAD; enzyme: Glycerol-3-phosphate dehydrogenase [NAD(+)], cytoplasmic (GPD1)
2. Isotridecanoyl-CoA + Glycerol 3-phosphate => Coenzyme A + LysoPA(i-13:0/0:0); enzyme: Glycerol-3-phosphate acyltransferase (GPAM)
3. LysoPA(i-13:0/0:0) + Anteisoheptadecanoyl-CoA => PA(i-13:0/a-17:0) + Coenzyme A; enzyme: 1-Acyl-sn-glycerol-3-phosphate acyltransferase epsilon (AGPAT5)
4. Cytidine triphosphate + PA(i-13:0/a-17:0) => Pyrophosphate + CDP-DG(i-13:0/a-17:0); enzyme: Phosphatidate cytidylyltransferase 2 (CDS2)
5. CDP-DG(i-13:0/a-17:0) + Glycerol 3-phosphate => PGP(i-13:0/a-17:0) + Cytidine monophosphate; enzyme: CDP-diacylglycerol--glycerol-3-phosphate 3-phosphatidyltransferase, mitochondrial (PGS1)

## Proteins
Glycerol-3-phosphate dehydrogenase [NAD(+)], cytoplasmic (GPD1, P21695); 1-Acyl-sn-glycerol-3-phosphate acyltransferase epsilon (AGPAT5, Q9NUQ2); Phosphatidate cytidylyltransferase 2 (CDS2, O95674); CDP-diacylglycerol--glycerol-3-phosphate 3-phosphatidyltransferase, mitochondrial (PGS1, Q32NB8); Phosphatidylglycerophosphatase and protein-tyrosine phosphatase 1 (PTPMT1, Q8WUK0); Cardiolipin synthase (CRLS1, Q9UJA2); Glycerol-3-phosphate acyltransferase

## Genes in the diagram
GPAM

## Metabolites
Anteisoheptadecanoyl-CoA; CDP-DG(i-13:0/a-17:0); Coenzyme A; Cytidine monophosphate; Cytidine triphosphate; Dihydroxyacetone phosphate; Glycerol 3-phosphate; Hydrogen Ion; Isotridecanoyl-CoA; LysoPA(i-13:0/0:0); NAD; NADH; PA(i-13:0/a-17:0); PG(16:0/16:0); PGP(i-13:0/a-17:0); Phosphate; Pyrophosphate; Water

## References
PMID 16678169, PMID 21173190, PMID 22409430, PMID 16460752, PMID 24549054, PMID 7772607, PMID 14702039, PMID 17974005